Alanine, aspartate and glutamate metabolism in Desulforapulum autotrophicum HRM2
Subsystem of KBase model GCF_000020365.1, a genome-scale metabolic model of Desulforapulum autotrophicum HRM2. It holds 16 reactions and 38 genes.
The model file names no subsystems; reactions are grouped by the subsystem or pathway that their identifiers have in BiGG, VMH, KEGG or MetaCyc, so a group may be only a fragment of its pathway.

- L-Alanine + Glyoxalate <-> Pyruvate + Glycine in the cytosol. L-Alanine:glyoxylate aminotransferase (EC 2.6.1.44), encoded by HRM2_RS04015.
- H2O + NAD + L-Alanine <-> NADH + NH3 + Pyruvate + H+ in the cytosol. L-Alanine:NAD+ oxidoreductase (deaminating) (EC 1.4.1.1), encoded by HRM2_RS22765.
- 2 H2O + NAD + 1-Pyrroline-5-carboxylate <-> NADH + L-Glutamate + H+ in the cytosol. (S)-1-pyrroline-5-carboxylate:NAD+ oxidoreductase (EC 1.5.1.12), encoded by HRM2_RS08390.
- L-Glutamine + D-fructose-6-phosphate <-> L-Glutamate + D-Glucosamine phosphate in the cytosol. L-glutamine:D-fructose-6-phosphate isomerase (deaminating) (EC 2.6.1.16), encoded by HRM2_RS13285.
- H2O + NAD + L-Glutamate <-> NADH + NH3 + 2-Oxoglutarate + H+ in the cytosol. L-Glutamate:NAD+ oxidoreductase (deaminating) (EC 1.4.1.2, 1.4.1.3, 1.4.1.4), encoded by HRM2_RS18950 and HRM2_RS19100 and HRM2_RS01725 and HRM2_RS20685.
- 2-Oxoglutarate + GABA <-> L-Glutamate + 4-Oxobutanoate in the cytosol. 4-Aminobutanoate:2-oxoglutarate aminotransferase (EC 2.6.1.19), encoded by HRM2_RS02105 and HRM2_RS19125.
- ATP + NH3 + L-Glutamate -> ADP + Phosphate + L-Glutamine + H+ in the cytosol. L-Glutamate:ammonia ligase (ADP-forming) (EC 6.3.1.2), encoded by HRM2_RS22565 and HRM2_RS03305.
- H2O + ATP + L-Aspartate + L-Glutamine -> PPi + AMP + L-Glutamate + 2 H+ + L-Asparagine in the cytosol. L-aspartate:L-glutamine amido-ligase (AMP-forming) (EC 6.3.5.4), encoded by HRM2_RS11325.
- H2O + NADP + L-Glutamate <-> NADPH + NH3 + 2-Oxoglutarate + H+ in the cytosol. L-Glutamate:NADP+ oxidoreductase (deaminating) (EC 1.4.1.3, 1.4.1.4), encoded by HRM2_RS01600.
- 2-Oxoglutarate + L-Aspartate <-> L-Glutamate + Oxaloacetate in the cytosol. L-Aspartate:2-oxoglutarate aminotransferase (EC 2.6.1.1), encoded by HRM2_RS15500 and HRM2_RS20600 and HRM2_RS05325 and HRM2_RS06920 and HRM2_RS10980 and HRM2_RS21130 and HRM2_RS03990 and HRM2_RS00050 and HRM2_RS19180.
- L-Glutamate + H+ -> CO2 + GABA in the cytosol. L-glutamate 1-carboxy-lyase (4-aminobutanoate-forming) (EC 4.1.1.15), encoded by HRM2_RS18520.
- NADP + 2 L-Glutamate <-> NADPH + 2-Oxoglutarate + L-Glutamine + H+ in the cytosol. L-Glutamate:NADP+ oxidoreductase (transaminating) (EC 1.4.1.13), encoded by HRM2_RS15975 and HRM2_RS21080 and HRM2_RS13165 and HRM2_RS24910 and HRM2_RS15970 and HRM2_RS23630 and HRM2_RS19640 and HRM2_RS23635 and HRM2_RS04980 and HRM2_RS04320.
- H2O + L-Glutamine -> NH3 + L-Glutamate in the cytosol. L-Glutamine amidohydrolase (EC 3.5.1.2, 3.5.1.38, 6.3.5.4), encoded by HRM2_RS18465.
- ATP + L-Aspartate + Citrulline <-> PPi + AMP + 2 H+ + L-Argininosuccinate in the cytosol. L-Citrulline:L-aspartate ligase (AMP-forming) (EC 6.3.4.5), encoded by HRM2_RS13635.
- L-Argininosuccinate <-> L-Arginine + Fumarate in the cytosol. 2-(Nomega-L-arginino)succinate arginine-lyase (fumarate-forming) (EC 4.3.2.1), encoded by HRM2_RS13630.
- L-Aspartate <-> NH3 + Fumarate in the cytosol. L-Aspartate ammonia-lyase (EC 3.5.1.38, 4.3.1.1), encoded by HRM2_RS00720.

Genes: HRM2_RS11325, HRM2_RS13630, HRM2_RS04015, HRM2_RS13285, HRM2_RS08390, HRM2_RS18950, HRM2_RS19100, HRM2_RS01725, HRM2_RS20685, HRM2_RS02105, HRM2_RS19125, HRM2_RS22565, HRM2_RS03305, HRM2_RS18465, HRM2_RS01600, HRM2_RS22765, HRM2_RS15500, HRM2_RS20600, HRM2_RS05325, HRM2_RS06920, HRM2_RS10980, HRM2_RS21130, HRM2_RS03990, HRM2_RS00050, HRM2_RS19180, HRM2_RS18520, HRM2_RS13635, HRM2_RS15975, HRM2_RS21080, HRM2_RS13165, HRM2_RS24910, HRM2_RS15970, HRM2_RS23630, HRM2_RS19640, HRM2_RS23635, HRM2_RS04980, HRM2_RS04320, HRM2_RS00720